Cardiolipin Biosynthesis CL(18:1(9Z)/18:1(9Z)/20:1(13Z)/22:0) (SMP0081567, PW082583)

Organism: Arabidopsis thaliana
Category: Metabolite Pathway / Metabolic

Summary
Cardiolipin (CL) is an important component of the inner mitochondrial membrane, and it is essential for the optimal function of numerous enzymes that are involved in mitochondrial energy metabolism (Wikipedia). Cardiolipin biosynthesis occurs mainly in the mitochondria. All membrane-localized enzymes are coloured dark green in the image. First, dihydroxyacetone phosphate (or glycerone phosphate) from glycolysis is used by the chloroplastic enzyme glycerol-3-phosphate dehydrogenase [NAD(+)] to synthesize sn-glycerol 3-phosphate. Second, the mitochondrial enzyme glycerol-3-phosphate acyltransferase esterifies an acyl-group to the sn-1 position of sn-glycerol 3-phosphate to form 1-acyl-sn-glycerol 3-phosphate (lysophosphatidic acid or LPA). Third, the enzyme 1-acyl-sn-glycerol-3-phosphate acyltransferase converts LPA into phosphatidic acid (PA or 1,2-diacyl-sn-glycerol 3-phosphate) by esterifying an acyl-group to the sn-2 position of the glycerol backbone. PA is then transferred to the inner mitochondrial membrane to continue cardiolipin synthesis. Fourth, magnesium-dependent phosphatidate cytidylyltransferase catalyzes the conversion of PA into CDP-diacylglycerol. Fifth, CDP-diacylglycerol--glycerol-3-phosphate 3-phosphatidyltransferase synthesizes phosphatidylglycerophosphate (PGP). Sixth, phosphatidylglycerophosphatase and protein-tyrosine phosphatase dephosphorylates PGP to form phosphatidylglycerol (PG). Last, cardiolipin synthase catalyzes the synthesis of cardiolipin by transferring a phosphatidyl group from a second CDP-diacylglycerol to PG. It requires a divalent metal cation cofactor.

Proteins
Cardiolipin synthase (CMP-forming), mitochondrial (CLS, Q93YW7); Phosphatidate cytidylyltransferase 1 (CDS1, O04928); 1-acyl-sn-glycerol-3-phosphate acyltransferase 3 (LPAT3, Q9SYC8); Putative dual specificity protein phosphatase DSP8 (AT2G35680, Q9ZQP1); glycerol-3-phosphate acyltransferase 1 (GPAT1, Q9SHJ5); CDP-diacylglycerol--glycerol-3-phosphate 3-phosphatidyltransferase 1, chloroplastic (PGP1, O80952); Glycerol-3-phosphate dehydrogenase [NAD(+)] 1, chloroplastic (DHAPRD, Q9SCX9)

Metabolites
CDP-DG(18:1(9Z)/18:1(9Z)); CDP-DG(20:1(13Z)/22:0); CL(18:1(9Z)/18:1(9Z)/20:1(13Z)/22:0); Coenzyme A; Cytidine monophosphate; Cytidine triphosphate; Dihydroxyacetone phosphate; Glycerol 3-phosphate; Hydrogen Ion; LPA(18:1(9Z)/0:0); NAD; NADH; Oleoyl-CoA; PA(18:1(9Z)/18:1(9Z)); PG(18:1(9Z)/18:1(9Z)); PGP(18:1(9Z)/18:1(9Z)); Phosphate; Pyrophosphate; Water

Reactions
1. NADH + Dihydroxyacetone phosphate + Hydrogen Ion => NAD + Glycerol 3-phosphate; catalysed by Glycerol-3-phosphate dehydrogenase [NAD(+)], chloroplastic (DHAPRD)
2. Oleoyl-CoA + Glycerol 3-phosphate => Coenzyme A + LPA(18:1(9Z)/0:0); catalysed by glycerol-3-phosphate acyltransferase 1 (GPAT1)
3. LPA(18:1(9Z)/0:0) + Oleoyl-CoA => Coenzyme A + PA(18:1(9Z)/18:1(9Z)); catalysed by 1-acyl-sn-glycerol-3-phosphate acyltransferase 3 (LPAT3)
4. Transport: PA(18:1(9Z)/18:1(9Z)) [Mitochondrial Outer Membrane] => PA(18:1(9Z)/18:1(9Z)) [Mitochondrial Inner Membrane]
5. Cytidine triphosphate + PA(18:1(9Z)/18:1(9Z)) => CDP-DG(18:1(9Z)/18:1(9Z)) + Pyrophosphate; catalysed by Phosphatidate cytidylyltransferase 1 (CDS1); EC 2.7.7.41
6. CDP-DG(18:1(9Z)/18:1(9Z)) + Glycerol 3-phosphate => Cytidine monophosphate + PGP(18:1(9Z)/18:1(9Z)); catalysed by CDP-diacylglycerol--glycerol-3-phosphate 3-phosphatidyltransferase 1, chloroplastic (PGP1); EC 2.7.8.5
7. Water + PGP(18:1(9Z)/18:1(9Z)) => PG(18:1(9Z)/18:1(9Z)) + Phosphate; catalysed by Putative dual specificity protein phosphatase DSP8 (AT2G35680)
8. PG(18:1(9Z)/18:1(9Z)) + CDP-DG(20:1(13Z)/22:0) => Cytidine monophosphate + CL(18:1(9Z)/18:1(9Z)/20:1(13Z)/22:0); catalysed by Cardiolipin synthase (CMP-forming), mitochondrial (CLS)

Linked pathways
Glycolysis via Dihydroxyacetone phosphate

References
PMID 22409430, PMID 22303259, PMID 9628582, PMID 27862469, PMID 14593172, PMID 12897259, PMID 11130712, PMID 14993207, PMID 9085581, PMID 12068104, PMID 10617197